Bacterial secretion system - Curtobacterium sp. C1
KEGG pathway curz03070
Organism: Curtobacterium sp. C1 (Prokaryotes > Bacteria > Actinomycetota > Curtobacterium)
The steps and any description are KEGG's general ones. This genome's genes are matched to them by orthology.
Only part of this genome's gene assignments is listed here.
Class: Environmental Information Processing > Membrane transport

Gram-negative bacteria secrete a wide range of proteins whose functions include biogenesis of organelles, such as pilli and flagella, nutrient acquisition, virulence, and efflux of drugs and other toxins. Six distinct secretion systems have been shown to mediate protein export through the inner and outer membranes of Gram-negative bacteria. These pathways are highly conserved throughout the Gram-negative bacterial species. In Gram-positive bacteria, secreted proteins are commonly translocated across the single membrane by the Sec pathway or the two-arginine (Tat) pathway.

## Genes
- secA (LQK89_10500): preprotein translocase subunit SecA [K03070; EC 7.4.2.8]
- secE (LQK89_11365): preprotein translocase subunit SecE [K03073]
- secF (LQK89_08420): preprotein translocase subunit SecF [K03074]
- secG (LQK89_08905): preprotein translocase subunit SecG [K03075]
- secY (LQK89_15555): preprotein translocase subunit SecY [K03076]
- ffh (LQK89_10080): signal recognition particle subunit SRP54 [K03106; EC 3.6.5.4]
- ftsY (LQK89_10100): fused signal recognition particle receptor [K03110]
- tatA (LQK89_02140): sec-independent protein translocase protein TatA [K03116]
- tatC (LQK89_08580): sec-independent protein translocase protein TatC [K03118]
